One subsystem of Ochrobactrum_A_rhizosphaerae_MAG_03__testmultiplegenomes.RAST.fbamodel (TheMEMOLab/SalmonMicrobialGenomeAtlas_SMGA), a genome-scale metabolic model of an organism or community that the file does not name: 12 reactions and 12 genes.
The model file names no subsystems; reactions are grouped by the subsystem or pathway that their identifiers have in BiGG, VMH, KEGG or MetaCyc, so a group may be only a fragment of its pathway.

- 4-Hydroxybenzoate + Solanesyl diphosphate -> PPi + H+ + Nonaprenyl-4-hydroxybenzoate in the cytosol_0. solanesyl-diphosphate:4-hydroxybenzoate nonaprenyltransferase (EC 2.5.1.39), encoded by Ochrobactrum_A_rhizosphaerae_MAG_03__testmultiplegenomes.RAST.CDS.1273.
- 2-Oxoglutarate + L-Tyrosine <-> L-Glutamate + p-hydroxyphenylpyruvate in the cytosol_0. L-Tyrosine:2-oxoglutarate aminotransferase (EC 2.6.1.1, 2.6.1.5, 2.6.1.57), encoded by (Ochrobactrum_A_rhizosphaerae_MAG_03__testmultiplegenomes.RAST.CDS.1153 or Ochrobactrum_A_rhizosphaerae_MAG_03__testmultiplegenomes.RAST.CDS.1318 or Ochrobactrum_A_rhizosphaerae_MAG_03__testmultiplegenomes.RAST.CDS.2556 or Ochrobactrum_A_rhizosphaerae_MAG_03__testmultiplegenomes.RAST.CDS.3139 or Ochrobactrum_A_rhizosphaerae_MAG_03__testmultiplegenomes.RAST.CDS.3046 or Ochrobactrum_A_rhizosphaerae_MAG_03__testmultiplegenomes.RAST.CDS.26 or Ochrobactrum_A_rhizosphaerae_MAG_03__testmultiplegenomes.RAST.CDS.2741) or ((Ochrobactrum_A_rhizosphaerae_MAG_03__testmultiplegenomes.RAST.CDS.337 or Ochrobactrum_A_rhizosphaerae_MAG_03__testmultiplegenomes.RAST.CDS.3531) and (Ochrobactrum_A_rhizosphaerae_MAG_03__testmultiplegenomes.RAST.CDS.337 or Ochrobactrum_A_rhizosphaerae_MAG_03__testmultiplegenomes.RAST.CDS.3531)).
- 4-Hydroxybenzoate + Farnesylfarnesylgeraniol -> PPi + H+ + 3-Octaprenyl-4-hydroxybenzoate in the cytosol_0. all trans octaprenyl diphosphate 4 hydroxybenzoate 3 octaprenyltransferase (EC 2.5.1.-, 2.5.1.39), encoded by Ochrobactrum_A_rhizosphaerae_MAG_03__testmultiplegenomes.RAST.CDS.1273.
- H+ + 3-Octaprenyl-4-hydroxybenzoate -> 2-Octaprenylphenol + CO2 in the cytosol_0. 3 octaprenyl 4 hydroxybenzoate carboxy lyase (EC 4.1.1.-), encoded by unknown gene.
- S-Adenosyl-L-methionine + 2-Octaprenyl-6-hydroxyphenol <-> S-Adenosyl-homocysteine + H+ + 2-Octaprenyl-6-methoxyphenol in the cytosol_0. S adenosyl L methionine 3 all trans octaprenylbenzene 1 2 diol 2 O methyltransferase (EC 2.1.1.222), encoded by Ochrobactrum_A_rhizosphaerae_MAG_03__testmultiplegenomes.RAST.CDS.1034 or Ochrobactrum_A_rhizosphaerae_MAG_03__testmultiplegenomes.RAST.CDS.1034.
- S-Adenosyl-L-methionine + 2-Octaprenyl-3-methyl-5-hydroxy-6-methoxy-1,4-benzoquinone <-> S-Adenosyl-homocysteine + H+ + Ubiquinone-8 in the cytosol_0. 3-demethylubiquinone-9 3-o-methyltransferase (EC 2.1.1.64), encoded by Ochrobactrum_A_rhizosphaerae_MAG_03__testmultiplegenomes.RAST.CDS.1034 or Ochrobactrum_A_rhizosphaerae_MAG_03__testmultiplegenomes.RAST.CDS.1034.
- NADPH + 2-Octaprenyl-6-methoxyphenol + O2 -> H+ + 2-Octaprenyl-6-methoxy-1,4-benzoquinone + NADP + H2O in the cytosol_0. rxn03396 (EC 1.14.13.-), encoded by unknown gene.
- 2-Octaprenyl-6-methoxy-1,4-benzoquinone + S-Adenosyl-L-methionine -> S-Adenosyl-homocysteine + H+ + 2-Octaprenyl-3-methyl-6-methoxy-1,4-benzoquinone in the cytosol_0. rxn03397_c0 (EC 2.1.1.201), encoded by unknown gene.
- NADPH + O2 + H+ + 2-Octaprenyl-3-methyl-6-methoxy-1,4-benzoquinone -> H2O + NADP + 2-Octaprenyl-3-methyl-5-hydroxy-6-methoxy-1,4-benzoquinone in the cytosol_0. 2 Octaprenyl 3 methyl 6 methoxy 1 4 benzoquinone NADPH2 oxygen oxidoreductase (EC 1.14.13.-), encoded by Ochrobactrum_A_rhizosphaerae_MAG_03__testmultiplegenomes.RAST.CDS.377.
- Chorismate -> Isochorismate in the cytosol_0. Chorismate hydroxymutase (EC 5.4.4.2, 5.4.99.6), encoded by unknown gene.
- SHCHC -> H2O + Succinylbenzoate in the cytosol_0. 1R 6R 6 hydroxy 2 succinylcyclohexa 2 4 diene 1 carboxylate hydrolyase 2 succinylbenzoate forming (EC 4.2.1.113), encoded by unknown gene.
- ATP + Succinylbenzoate + CoA -> Succinylbenzoyl-CoA + PPi + H+ + AMP in the cytosol_0. O-Succinylbenzoate:CoA ligase (AMP-forming) (EC 6.2.1.26), encoded by unknown gene.

Subsystem: Ubiquinone and other terpenoid-quinone biosynthesis